Transport, Mitochondrial in Saccharomyces cerevisiae S288C
Subsystem of Results_151012_ethanol_0.25_iMM904_NADcorrected_1127_FTHFLm_YPEtoh_g_m_n_c (tlawrence3/Tasmanian-Devil), a genome-scale metabolic model of Saccharomyces cerevisiae S288C. It holds 68 reactions and 7 genes.
The model file names no subsystems; reactions are grouped by the subsystem or pathway that their identifiers have in BiGG, VMH, KEGG or MetaCyc, so a group may be only a fragment of its pathway.

1. 2 Dehydro 3 deoxy D arabino heptonate7 phohsphate mitochondrial transport via diffusion
   2 Dehydro 3 deoxy D arabino heptonate 7 phosphate [cytosol] <=> 2 Dehydro 3 deoxy D arabino heptonate 7 phosphate [mitochondrion]

2. 2 Dehydropantoate mitochondrial transport
   2_Dehydropantoate [cytosol] <=> 2_Dehydropantoate [mitochondrion]

3. 2 Methylbutanal transport  mitochondrial
   2_methylbutyraldehyde [cytosol] <=> 2_methylbutyraldehyde [mitochondrion]

4. 2 methyl 1 butanol transport  mitochondrial
   2 methyl 1 butanol [cytosol] <=> 2 methyl 1 butanol [mitochondrion]

5. 2 methylpropanal transport  mitochondrial
   2_methylpropanal [cytosol] <=> 2_methylpropanal [mitochondrion]

6. 2obut transporter  mitochondrial
   2_Oxobutanoate [cytosol] <=> 2_Oxobutanoate [mitochondrion]

7. 2 oxoadipate transport out of mitochondria via diffusion
   2_Oxoadipate [mitochondrion] => 2_Oxoadipate [cytosol]

8. 2 phenylethanol reversible transport  mitochondrial
   2_phenylethanol [mitochondrion] <=> 2_phenylethanol [cytosol]

9. 3  4 hydroxyphenyl pyruvate mitochondrial transport via proton symport
   3 4 Hydroxyphenyl pyruvate [cytosol] <=> 3 4 Hydroxyphenyl pyruvate [mitochondrion]

10. 2 Isopropylmalate transport  diffusion  mitochondrial
   3 Carboxy 3 hydroxy 4 methylpentanoate [cytosol] <=> 3 Carboxy 3 hydroxy 4 methylpentanoate [mitochondrion]

11. 3 Hexaprenyl 4 5 dihydroxybenzoate transport  mitochondrial
   3 Hexaprenyl 4 5 dihydroxybenzoate [cytosol] <=> 3 Hexaprenyl 4 5 dihydroxybenzoate [mitochondrion]

12. 3 methylbutanal transport  mitochondrial
   3_Methylbutanal [cytosol] <=> 3_Methylbutanal [mitochondrion]

13. 3 methyl 2 oxobutanoate transport  diffusion  mitochondrial
   3 Methyl 2 oxobutanoate [cytosol] <=> 3 Methyl 2 oxobutanoate [mitochondrion]

14. 3 Methyl 2 oxopentanoate transport  diffusion  mitochondrial
   S 3 Methyl 2 oxopentanoate [cytosol] <=> S 3 Methyl 2 oxopentanoate [mitochondrion]

15. 3 Octaprenyl 4 hydroxybenzoate mitochondrial transport
   3 Hexaprenyl 4 hydroxybenzoate [cytosol] <=> 3 Hexaprenyl 4 hydroxybenzoate [mitochondrion]

16. 4 Aminobenzoate mitochondrial transport via diffusion
   4_Aminobenzoate [cytosol] <=> 4_Aminobenzoate [mitochondrion]

17. 4 Hydroxybenzoate mitochondrial transport
   4_Hydroxybenzoate [cytosol] <=> 4_Hydroxybenzoate [mitochondrion]

18. Acetaldehyde mitochondrial diffusion
   Acetaldehyde [mitochondrion] <=> Acetaldehyde [cytosol]

19. O acetylcarnintine transport into mitochondria via diffusion
   O_Acetylcarnitine [cytosol] => O_Acetylcarnitine [mitochondrion]

20. Acetate transport  mitochondrial
   Acetate [cytosol] <=> Acetate [mitochondrion]

21. S adenosyl L homocysteine reversible transport  mitochondrial
   S Adenosyl L homocysteine [cytosol] <=> S Adenosyl L homocysteine [mitochondrion]

22. Alanine transport from mitochondia to cytoplasm
   L_Alanine [mitochondrion] => L_Alanine [cytosol]

23. Aspartate mitochondrial transport via proton symport
   L_Aspartate [cytosol] <=> L_Aspartate [mitochondrion]

24. Citrate transport  mitochondrial
   Citrate [cytosol] + Phosphoenolpyruvate [mitochondrion] <=> Citrate [mitochondrion] + Phosphoenolpyruvate [cytosol]
   Genes: CTP1

25. Citrate transport  mitochondrial
   Citrate [cytosol] + L_Malate [mitochondrion] <=> Citrate [mitochondrion] + L_Malate [cytosol]
   Genes: CTP1

26. Citrate transport  mitochondrial
   Citrate [cytosol] + Isocitrate [mitochondrion] <=> Citrate [mitochondrion] + Isocitrate [cytosol]
   Genes: CTP1

27. Malate transport  mitochondrial
   L_Malate [cytosol] <=> L_Malate [mitochondrion]
   Genes: DIC1

28. CO2 transport  diffusion   mitochondrial
   CO2 [cytosol] <=> CO2 [mitochondrion]

29. CoA transporter  mitochondrial   irreversible
   Coenzyme_A [cytosol] => Coenzyme_A [mitochondrion]
   Genes: LEU5

30. Carnithine acetylcarnithine carrier  mitochondrial
   O_Acetylcarnitine [cytosol] + L_Carnitine [mitochondrion] => O_Acetylcarnitine [mitochondrion] + L_Carnitine [cytosol]
   Genes: CRC1

31. L carnitine transport out of mitochondria via diffusion
   L_Carnitine [mitochondrion] => L_Carnitine [cytosol]

32. Dihydroxyacetone phosphate transport  mitochondrial
   Dihydroxyacetone_phosphate [mitochondrion] => Dihydroxyacetone_phosphate [cytosol]

33. Dhnpt mitochondrial transport, EC 5.1.99.
   Dihydroneopterin [cytosol] <=> Dihydroneopterin [mitochondrion]

34. Dihydropteroate mitochondrial transport via diffusion
   Dihydropteroate [cytosol] <=> Dihydropteroate [mitochondrion]

35. D lactate transport  mitochondrial
   D_Lactate [cytosol] <=> D_Lactate [mitochondrion]

36. D lactatepyruvate antiport  mitochondrial
   D_Lactate [cytosol] + Pyruvate [mitochondrion] <=> D_Lactate [mitochondrion] + Pyruvate [cytosol]

37. Pyruvate mitochondrial transport via proton symport
   Pyruvate [cytosol] <=> Pyruvate [mitochondrion]

38. D erythrose 4 phosphate mtiochondrial transport via diffusion
   D Erythrose 4 phosphate [cytosol] <=> D Erythrose 4 phosphate [mitochondrion]

39. Ethanol transport to mitochondria  diffusion
   Ethanol [cytosol] <=> Ethanol [mitochondrion]

40. Formate mitochondrial transport
   Formate [mitochondrion] => Formate [cytosol]

41. Glycoaldehyde mitochondrial transport
   Glycolaldehyde [cytosol] <=> Glycolaldehyde [mitochondrion]

42. L glutamate transport into mitochondria via hydroxide ion antiport
   L_Glutamate [cytosol] => L_Glutamate [mitochondrion]

43. Glycerol 3 phosphate shuttle
   Glycerol 3 phosphate [cytosol] => Glycerol 3 phosphate [mitochondrion]

44. Glycine mitochondrial transport via proton symport
   Glycine [cytosol] <=> Glycine [mitochondrion]

45. Hydroxymethylglutaryl CoA reversible mitochondrial transport
   Hydroxymethylglutaryl_CoA [cytosol] <=> Hydroxymethylglutaryl_CoA [mitochondrion]

46. Isoamyl alcohol transport  mitochondrial
   Isoamyl_alcohol [cytosol] <=> Isoamyl_alcohol [mitochondrion]

47. Isobutyl alcohol transport  mitochondrial
   isobutyl_alcohol [cytosol] <=> isobutyl_alcohol [mitochondrion]

48. Indole 3 acetaldehyde mitochondrial transport via diffusion
   Indole 3 acetaldehyde [cytosol] <=> Indole 3 acetaldehyde [mitochondrion]

49. Isoleucine transport from mitochondria to cytosol
   L_Isoleucine [mitochondrion] => L_Isoleucine [cytosol]

50. Tryptophol transport  mitochondrial
   Indole 3 ethanol [cytosol] <=> Indole 3 ethanol [mitochondrion]

51. Isopentenyl diphosphate transport  mitochondrial
   Isopentenyl_diphosphate [cytosol] <=> Isopentenyl_diphosphate [mitochondrion]

52. Oxaloacetate transport  mitochondrial
   Oxaloacetate [cytosol] <=> Oxaloacetate [mitochondrion]
   Genes: OAC1

53. Ornithine mitochondrial transport via proton antiport
   Ornithine [mitochondrion] <=> Ornithine [cytosol]
   Genes: ORT1

54. Phenylacetaldehyde transport  mitochondrial
   Phenylacetaldehyde [cytosol] <=> Phenylacetaldehyde [mitochondrion]

55. Panthetheine 4  phosphate reversible mitochondrial transport
   Pantetheine 4 phosphate [cytosol] <=> Pantetheine 4 phosphate [mitochondrion]

56. Pantothenate mitochondrial transport
   R Pantoate [cytosol] <=> R Pantoate [mitochondrion]

57. Adenosine 3  5  bisphosphate mitochondrial transport
   Adenosine 3 5 bisphosphate [cytosol] <=> Adenosine 3 5 bisphosphate [mitochondrion]

58. Phosphatidate reversible transport  mitochondrial  yeast specific
   Phosphatidate yeast specific [cytosol] <=> Phosphatidate yeast specific [mitochondrion]

59. All trans Pentaprenyl diphosphate transport  mitochondrial
   all trans Pentaprenyl diphosphate [cytosol] <=> all trans Pentaprenyl diphosphate [mitochondrion]

60. Phosphatidylethanolamine mitochondrial transport  yeast specific
   phosphatidylethanolamine yeast specific [cytosol] <=> phosphatidylethanolamine yeast specific [mitochondrion]

61. L proline transport  mitochondrial
   L_Proline [cytosol] <=> L_Proline [mitochondrion]

62. Phosphatidylserine mitochondrial  transport  yeast specific
   phosphatidylserine yeast specific [cytosol] <=> phosphatidylserine yeast specific [mitochondrion]

63. Serine mitochondrial transport via proton symport
   L_Serine [cytosol] <=> L_Serine [mitochondrion]

64. Succinate transport  mitochondrial
   Succinate [cytosol] => Succinate [mitochondrion]
   Genes: DIC1

65. Succinate fumarate transport  mitochondrial
   Fumarate [mitochondrion] + Succinate [cytosol] => Fumarate [cytosol] + Succinate [mitochondrion]
   Genes: SFC1 or DIC1

66. Threonine mitochondrial transport via proton symport
   L_Threonine [cytosol] <=> L_Threonine [mitochondrion]

67. Tyrosine mitochondrial transport via proton symport
   L_Tyrosine [cytosol] <=> L_Tyrosine [mitochondrion]

68. Valine reversible mitochondrial transport via proton symport
   L_Valine [cytosol] <=> L_Valine [mitochondrion]

Genes: CTP1, LEU5, CRC1, DIC1, OAC1, ORT1, SFC1